One subsystem of EMBL GEMs Enterococcus hirae ATCC 9790, a genome-scale metabolic model of Enterococcus hirae ATCC 9790: 60 reactions and 10 genes.
The model file names no subsystems; reactions are grouped by the subsystem or pathway that their identifiers have in BiGG, VMH, KEGG or MetaCyc, so a group may be only a fragment of its pathway.

1. Acyl-(acyl carrier protein):phosphate acyltransferase (C12:0)
   Dodecanoyl-ACP (n-C12:0ACP) + H+ + Phosphate → Acyl carrier protein + Dodecanoly-phosphate (n-C12:0)  (cytosol)
   Genes: plsX [WP_010736806_1]

2. Acylphosphatase (C12:0)
   Dodecanoly-phosphate (n-C12:0) + H2O → Dodecanoate (n-C12:0) + 2 H+ + Phosphate  (cytosol)
   Genes: I6I80_RS06205 [WP_010718509_1]

3. 2-acyl-glycerophospho-ethanolamine acyltransferase (n-C12:0)
   2-Acyl-sn-glycero-3-phosphoethanolamine (n-C12:0) + ATP + Dodecanoate (n-C12:0) → AMP + Phosphatidylethanolamine (didodecanoyl, n-C12:0) + Diphosphate  (cytosol)

4. Acyl-(acyl carrier protein):phosphate acyltransferase (C14:0)
   H+ + Myristoyl-ACP (n-C14:0ACP) + Phosphate → Acyl carrier protein + Tetradecanoyl-phosphate (n-C14:0)  (cytosol)
   Genes: plsX [WP_010736806_1]

5. Acylphosphatase (C14:0)
   H2O + Tetradecanoyl-phosphate (n-C14:0) → 2 H+ + Phosphate + Tetradecanoate (n-C14:0)  (cytosol)
   Genes: I6I80_RS06205 [WP_010718509_1]

6. 2-acyl-glycerophospho-ethanolamine acyltransferase (n-C14:0)
   2-Acyl-sn-glycero-3-phosphoethanolamine (n-C14:0) + ATP + Tetradecanoate (n-C14:0) → AMP + Phosphatidylethanolamine (ditetradecanoyl, n-C14:0) + Diphosphate  (cytosol)

7. Acyl-(acyl carrier protein):phosphate acyltransferase (C14:1)
   H+ + Phosphate + Cis-tetradec-7-enoyl-[acyl-carrier protein] (n-C14:1) → Acyl carrier protein + Tetradecanoyl-phosphate (n-C14:1)  (cytosol)
   Genes: plsX [WP_010736806_1]

8. Acylphosphatase (C14:1)
   H2O + Tetradecanoyl-phosphate (n-C14:1) → 2 H+ + Phosphate + Tetradecenoate (n-C14:1)  (cytosol)
   Genes: I6I80_RS06205 [WP_010718509_1]

9. 2-acyl-glycerophospho-ethanolamine acyltransferase (n-C14:1)
   2-Acyl-sn-glycero-3-phosphoethanolamine (n-C14:1) + ATP + Tetradecenoate (n-C14:1) → AMP + Phosphatidylethanolamine (ditetradec-7-enoyl, n-C14:1) + Diphosphate  (cytosol)

10. Acyl-(acyl carrier protein):phosphate acyltransferase (C16:0)
   H+ + Palmitoyl-ACP (n-C16:0ACP) + Phosphate → Acyl carrier protein + Hexadecanoyl-phosphate (n-C16:0)  (cytosol)
   Genes: plsX [WP_010736806_1]

11. Acyl-phosphate:glycerol-3-phosphate acyltransferase (C16:0)
   Glycerol 3-phosphate + Hexadecanoyl-phosphate (n-C16:0) → 1-hexadecanoyl-sn-glycerol 3-phosphate + H+ + Phosphate  (cytosol)
   Genes: plsY [WP_010719457_1]

12. 1-hexadecanoyl-sn-glycerol 3-phosphate O-acyltransferase (n-C16:0), EC 2.3.1.51
   1-hexadecanoyl-sn-glycerol 3-phosphate + Palmitoyl-ACP (n-C16:0ACP) → Acyl carrier protein + 1,2-dihexadecanoyl-sn-glycerol 3-phosphate  (cytosol)

13. CDP-diacylglycerol synthetase (n-C16:0), EC 2.7.7.41
   CTP + H+ + 1,2-dihexadecanoyl-sn-glycerol 3-phosphate → CDP-1,2-dihexadecanoylglycerol + Diphosphate  (cytosol)
   Genes: I6I80_RS07505 [WP_010720738_1]

14. Phosphatidylglycerol synthase (n-C16:0), EC 2.7.8.5
   CDP-1,2-dihexadecanoylglycerol + Glycerol 3-phosphate → CMP + H+ + Phosphatidylglycerophosphate (dihexadecanoyl, n-C16:0)  (cytosol)
   Genes: I6I80_RS08615 [WP_010737031_1]

15. Phosphatidylglycerol phosphate phosphatase (n-C16:0), EC 3.1.3.27
   H2O + Phosphatidylglycerophosphate (dihexadecanoyl, n-C16:0) → Phosphatidylglycerol (dihexadecanoyl, n-C16:0) + Phosphate  (cytosol)

16. Acylphosphatase (C16:0)
   H2O + Hexadecanoyl-phosphate (n-C16:0) → 2 H+ + Hexadecanoate (n-C16:0) + Phosphate  (cytosol)
   Genes: I6I80_RS06205 [WP_010718509_1]

17. 2-acyl-glycerophospho-ethanolamine acyltransferase (n-C16:0), EC 2.3.1.40
   2-Acyl-sn-glycero-3-phosphoethanolamine (n-C16:0) + ATP + Hexadecanoate (n-C16:0) → AMP + Phosphatidylethanolamine (dihexadecanoyl, n-C16:0) + Diphosphate  (cytosol)

18. Acyl-(acyl carrier protein):phosphate acyltransferase (C16:1)
   H+ + Cis-hexadec-9-enoyl-[acyl-carrier protein] (n-C16:1) + Phosphate → Acyl carrier protein + Hexadecanoyl-phosphate (n-C16:1)  (cytosol)
   Genes: plsX [WP_010736806_1]

19. Acylphosphatase (C16:1)
   H2O + Hexadecanoyl-phosphate (n-C16:1) → 2 H+ + Hexadecenoate (n-C16:1) + Phosphate  (cytosol)
   Genes: I6I80_RS06205 [WP_010718509_1]

20. 2-acyl-glycerophospho-ethanolamine acyltransferase (n-C16:1)
   2-Acyl-sn-glycero-3-phosphoethanolamine (n-C16:1) + ATP + Hexadecenoate (n-C16:1) → AMP + Phosphatidylethanolamine (dihexadec-9enoyl, n-C16:1) + Diphosphate  (cytosol)

21. Acyl-(acyl carrier protein):phosphate acyltransferase (C18:0)
   H+ + Octadecanoyl-ACP (n-C18:0ACP) + Phosphate → Acyl carrier protein + Octadecanoyl-phosphate (n-C18:0)  (cytosol)
   Genes: plsX [WP_010736806_1]

22. Acyl-phosphate:glycerol-3-phosphate acyltransferase (C18:0)
   Glycerol 3-phosphate + Octadecanoyl-phosphate (n-C18:0) → 1-octadecanoyl-sn-glycerol 3-phosphate + H+ + Phosphate  (cytosol)
   Genes: plsY [WP_010719457_1]

23. 1-octadecanoyl-sn-glycerol 3-phosphate O-acyltransferase (n-C18:0), EC 2.3.1.51
   1-octadecanoyl-sn-glycerol 3-phosphate + Octadecanoyl-ACP (n-C18:0ACP) → Acyl carrier protein + 1,2-dioctadecanoyl-sn-glycerol 3-phosphate  (cytosol)

24. CDP-diacylglycerol synthetase (n-C18:0), EC 2.7.7.41
   CTP + H+ + 1,2-dioctadecanoyl-sn-glycerol 3-phosphate → CDP-1,2-dioctadecanoylglycerol + Diphosphate  (cytosol)
   Genes: I6I80_RS07505 [WP_010720738_1]

25. Phosphatidylglycerol synthase (n-C18:0), EC 2.7.8.5
   CDP-1,2-dioctadecanoylglycerol + Glycerol 3-phosphate → CMP + H+ + Phosphatidylglycerophosphate (dioctadecanoyl, n-C18:0)  (cytosol)
   Genes: I6I80_RS08615 [WP_010737031_1]

26. Phosphatidylglycerol phosphate phosphatase (n-C18:0), EC 3.1.3.27
   H2O + Phosphatidylglycerophosphate (dioctadecanoyl, n-C18:0) → Phosphatidylglycerol (dioctadecanoyl, n-C18:0) + Phosphate  (cytosol)

27. Phosphatidylserine syntase (n-C18:0), EC 2.7.8.8
   CDP-1,2-dioctadecanoylglycerol + L-Serine → CMP + H+ + Phosphatidylserine (dioctadecanoyl, n-C18:0)  (cytosol)

28. Phosphatidylserine decarboxylase (n-C18:0), EC 4.1.1.65
   H+ + Phosphatidylserine (dioctadecanoyl, n-C18:0) → CO2 + Phosphatidylethanolamine (dioctadecanoyl, n-C18:0)  (cytosol)

29. Acyl-(acyl carrier protein):phosphate acyltransferase (C18:1)
   H+ + Cis-octadec-11-enoyl-[acyl-carrier protein] (n-C18:1) + Phosphate → Acyl carrier protein + Octadecanoyl-phosphate (n-C18:1)  (cytosol)
   Genes: plsX [WP_010736806_1]

30. Acyl-phosphate:glycerol-3-phosphate acyltransferase (C18:1)
   Glycerol 3-phosphate + Octadecanoyl-phosphate (n-C18:1) → 1-octadec-11-enoyl-sn-glycerol 3-phosphate + H+ + Phosphate  (cytosol)
   Genes: plsY [WP_010719457_1]

31. 1-octadec-7-enoyl-sn-glycerol 3-phosphate O-acyltransferase (n-C18:1), EC 2.3.1.51
   1-octadec-11-enoyl-sn-glycerol 3-phosphate + Cis-octadec-11-enoyl-[acyl-carrier protein] (n-C18:1) → Acyl carrier protein + 1,2-dioctadec-11-enoyl-sn-glycerol 3-phosphate  (cytosol)

32. CDP-diacylglycerol synthetase (n-C18:1), EC 2.7.7.41
   CTP + H+ + 1,2-dioctadec-11-enoyl-sn-glycerol 3-phosphate → CDP-1,2-dioctadec-11-enoylglycerol + Diphosphate  (cytosol)
   Genes: I6I80_RS07505 [WP_010720738_1]

33. Phosphatidylglycerol synthase (n-C18:1), EC 2.7.8.5
   CDP-1,2-dioctadec-11-enoylglycerol + Glycerol 3-phosphate → CMP + H+ + Phosphatidylglycerophosphate (dioctadec-11-enoyl, n-C18:1)  (cytosol)
   Genes: I6I80_RS08615 [WP_010737031_1]

34. Phosphatidylglycerol phosphate phosphatase (n-C18:1), EC 3.1.3.27
   H2O + Phosphatidylglycerophosphate (dioctadec-11-enoyl, n-C18:1) → Phosphatidylglycerol (dioctadec-11-enoyl, n-C18:1) + Phosphate  (cytosol)

35. Phosphatidylserine syntase (n-C18:1), EC 2.7.8.8
   CDP-1,2-dioctadec-11-enoylglycerol + L-Serine → CMP + H+ + Phosphatidylserine (dioctadec-11-enoyl, n-C18:1)  (cytosol)

36. Phosphatidylserine decarboxylase (n-C18:1), EC 4.1.1.65
   H+ + Phosphatidylserine (dioctadec-11-enoyl, n-C18:1) → CO2 + Phosphatidylethanolamine (dioctadec-11-enoyl, n-C18:1)  (cytosol)

37. Lysophospholipase L2 (2-acylglycerophosphoethanolamine, n-C18:0), EC 3.1.1.5
   2-Acyl-sn-glycero-3-phosphoethanolamine (n-C18:0) + H2O → Sn-Glycero-3-phosphoethanolamine + H+ + Octadecanoate (n-C18:0)  (cytosol)

38. Glycerophosphodiester phosphodiesterase (Glycerophosphoethanolamine), EC 3.1.4.46
   Sn-Glycero-3-phosphoethanolamine + H2O → Ethanolamine + Glycerol 3-phosphate + H+  (cytosol)
   Genes: I6I80_RS05280 [WP_010737814_1] or WP_010737824.1 or I6I80_RS07230 [WP_010738061_1]

39. Glycerol-3-phosphate acyltransferase (C16:0), EC 2.3.1.15
   Glycerol 3-phosphate + Palmitoyl-ACP (n-C16:0ACP) → 1-hexadecanoyl-sn-glycerol 3-phosphate + Acyl carrier protein  (cytosol)
   Genes: plsY [WP_010719457_1]

40. Glycerol-3-phosphate acyltransferase (C18:0), EC 2.3.1.15
   Glycerol 3-phosphate + Octadecanoyl-ACP (n-C18:0ACP) → 1-octadecanoyl-sn-glycerol 3-phosphate + Acyl carrier protein  (cytosol)
   Genes: plsY [WP_010719457_1]

41. Glycerol-3-phosphate acyltransferase (C18:1), EC 2.3.1.15
   Glycerol 3-phosphate + Cis-octadec-11-enoyl-[acyl-carrier protein] (n-C18:1) → 1-octadec-11-enoyl-sn-glycerol 3-phosphate + Acyl carrier protein  (cytosol)
   Genes: plsY [WP_010719457_1]

42. Glycerol-3-phosphate dehydrogenase (NAD), EC 1.1.1.94
   Glycerol 3-phosphate + NAD+ ⇌ Dihydroxyacetone phosphate + H+ + NADH  (cytosol)
   Genes: I6I80_RS06420 [WP_010737967_1]

43. Glycerol 3 phosphate dehydrogenase  menaquinone 7
   Glycerol 3-phosphate + Menaquinone 7 → Dihydroxyacetone phosphate + Menaquinol 7  (cytosol)
   Genes: glpO [WP_010737029_1]

44. 2-acyl-glycerophospho-ethanolamine acyltransferase (n-C18:0), EC 2.3.1.40
   2-Acyl-sn-glycero-3-phosphoethanolamine (n-C18:0) + ATP + Octadecanoate (n-C18:0) → AMP + Phosphatidylethanolamine (dioctadecanoyl, n-C18:0) + Diphosphate  (cytosol)

45. Lysophospholipase L2 (2-acylglycerophosphoethanolamine, n-C18:1)
   2-Acyl-sn-glycero-3-phosphoethanolamine (n-C18:1) + H2O → Sn-Glycero-3-phosphoethanolamine + H+ + Octadecenoate (n-C18:1)  (cytosol)

46. 2-acyl-glycerophospho-ethanolamine acyltransferase (n-C18:1)
   2-Acyl-sn-glycero-3-phosphoethanolamine (n-C18:1) + ATP + Octadecenoate (n-C18:1) → AMP + Phosphatidylethanolamine (dioctadec-11-enoyl, n-C18:1) + Diphosphate  (cytosol)

47. Lysophospholipase L2 (2-acylglycerophosphoglycerol, n-C16:0)
   2-Acyl-sn-glycero-3-phosphoglycerol (n-C16:0) + H2O → Glycerophosphoglycerol + H+ + Hexadecanoate (n-C16:0)  (cytosol)

48. Glycerophosphodiester phosphodiesterase (Glycerophosphoglycerol), EC 3.1.4.46
   Glycerophosphoglycerol + H2O → Glycerol + Glycerol 3-phosphate + H+  (cytosol)
   Genes: I6I80_RS05280 [WP_010737814_1] or WP_010737824.1 or I6I80_RS07230 [WP_010738061_1]

49. Lysophospholipase L2 (2-acylglycerophosphoglycerol, n-C18:0)
   2-Acyl-sn-glycero-3-phosphoglycerol (n-C18:0) + H2O → Glycerophosphoglycerol + H+ + Octadecanoate (n-C18:0)  (cytosol)

50. Lysophospholipase L2 (2-acylglycerophosphoglycerol, n-C18:1)
   2-Acyl-sn-glycero-3-phosphoglycerol (n-C18:1) + H2O → Glycerophosphoglycerol + H+ + Octadecenoate (n-C18:1)  (cytosol)

51. Phospholipase A1 (phosphatidylethanolamine, n-C12:0) (periplasm)
   H2O + Phosphatidylethanolamine (didodecanoyl, n-C12:0) → 2-Acyl-sn-glycero-3-phosphoethanolamine (n-C12:0) + Dodecanoate (n-C12:0) + H+  (periplasm)

52. Phospholipase A1 (phosphatidylethanolamine, n-C14:0) (periplasm)
   H2O + Phosphatidylethanolamine (ditetradecanoyl, n-C14:0) → 2-Acyl-sn-glycero-3-phosphoethanolamine (n-C14:0) + H+ + Tetradecanoate (n-C14:0)  (periplasm)

53. Phospholipase A1 (phosphatidylethanolamine, n-C14:1) (periplasm)
   H2O + Phosphatidylethanolamine (ditetradec-7-enoyl, n-C14:1) → 2-Acyl-sn-glycero-3-phosphoethanolamine (n-C14:1) + H+ + Tetradecenoate (n-C14:1)  (periplasm)

54. Phospholipase A1 (phosphatidylethanolamine, n-C16:0) (periplasm), EC 3.1.1.32
   H2O + Phosphatidylethanolamine (dihexadecanoyl, n-C16:0) → 2-Acyl-sn-glycero-3-phosphoethanolamine (n-C16:0) + H+ + Hexadecanoate (n-C16:0)  (periplasm)

55. Phospholipase A1 (phosphatidylethanolamine, n-C16:1) (periplasm)
   H2O + Phosphatidylethanolamine (dihexadec-9enoyl, n-C16:1) → 2-Acyl-sn-glycero-3-phosphoethanolamine (n-C16:1) + H+ + Hexadecenoate (n-C16:1)  (periplasm)

56. Phospholipase A1 (phosphatidylethanolamine, n-C18:0) (periplasm), EC 3.1.1.32
   H2O + Phosphatidylethanolamine (dioctadecanoyl, n-C18:0) → 2-Acyl-sn-glycero-3-phosphoethanolamine (n-C18:0) + H+ + Octadecanoate (n-C18:0)  (periplasm)

57. Phospholipase A1 (phosphatidylethanolamine, n-C18:1) (periplasm)
   H2O + Phosphatidylethanolamine (dioctadec-11-enoyl, n-C18:1) → 2-Acyl-sn-glycero-3-phosphoethanolamine (n-C18:1) + H+ + Octadecenoate (n-C18:1)  (periplasm)

58. Phospholipase A1 (phosphatidylglycerol, n-C16:0) (periplasm)
   H2O + Phosphatidylglycerol (dihexadecanoyl, n-C16:0) → 2-Acyl-sn-glycero-3-phosphoglycerol (n-C16:0) + H+ + Hexadecanoate (n-C16:0)  (periplasm)

59. Phospholipase A1 (phosphatidylglycerol, n-C18:0) (periplasm)
   H2O + Phosphatidylglycerol (dioctadecanoyl, n-C18:0) → 2-Acyl-sn-glycero-3-phosphoglycerol (n-C18:0) + H+ + Octadecanoate (n-C18:0)  (periplasm)

60. Phospholipase A1 (phosphatidylglycerol, n-C18:1) (periplasm)
   H2O + Phosphatidylglycerol (dioctadec-11-enoyl, n-C18:1) → 2-Acyl-sn-glycero-3-phosphoglycerol (n-C18:1) + H+ + Octadecenoate (n-C18:1)  (periplasm)

Genes: plsX, plsY, I6I80_RS06205, I6I80_RS07505, I6I80_RS06420, glpO, I6I80_RS05280, WP_010737824.1, I6I80_RS07230, I6I80_RS08615

Subsystem: Glycerophospholipid metabolism